universal_model_io (krotlkpt/D_glgC_FBA): Xenobiotics metabolism
Organism: an organism or community that the file does not name
25 reactions.
The model file names no subsystems; reactions are grouped by the subsystem or pathway that their identifiers have in BiGG, VMH, KEGG or MetaCyc, so a group may be only a fragment of its pathway.

1. RN0022 (RN0022C)
   Benzo[a]pyrene-4,5-oxide + H2O => Benzo[a]pyrene-4,5-diol  (cytosol)

2. RN0023 (RN0023C)
   Benzo[a]pyrene-9,10-oxide + H2O => Benzo[a]pyrene-9,10-diol  (cytosol)

3. RN0023 (RN0023R)
   Benzo[a]pyrene-9,10-oxide + H2O => Benzo[a]pyrene-9,10-diol + 2 H+  (endoplasmic reticulum)

4. RN0027 (RN0027C)
   7,12-Dimethylbenz[a]anthracene + 3 H+ + NADPH + O2 => 7,12-Dimethylbenz[a]anthracene-3,4-oxide + H2O + NADP+  (cytosol)

5. RN0028 (RN0028C)
   7,12-Dimethylbenz[a]anthracene-3,4-oxide + H2O => 7,12-Dimethylbenz[a]anthracene-3,4-diol  (cytosol)

6. RN0029 (RN0029C)
   7,12-Dimethylbenz[a]anthracene-3,4-diol + NADPH + O2 => 7,12-Dimethylbenz[a]anthracene-3,4-diol-1,2-epoxide + H2O + H+ + NADP+  (cytosol)

7. RN0027 (RN0027R)
   7,12-Dimethylbenz[a]anthracene + 3 H+ + NADPH + O2 => 7,12-Dimethylbenz[a]anthracene-3,4-oxide + H2O + NADP+  (endoplasmic reticulum)

8. RN0028 (RN0028R)
   7,12-Dimethylbenz[a]anthracene-3,4-oxide + H2O => 7,12-Dimethylbenz[a]anthracene-3,4-diol  (endoplasmic reticulum)

9. RN0029 (RN0029R)
   7,12-Dimethylbenz[a]anthracene-3,4-diol + NADPH + O2 => 7,12-Dimethylbenz[a]anthracene-3,4-diol-1,2-epoxide + H2O + H+ + NADP+  (endoplasmic reticulum)

10. RN0020 (RN0020C)
   Benzpyrene + H+ + NADPH + O2 => Benzo[a]pyrene-2,3-oxide + H2O + NADP+  (cytosol)

11. RN0021 (RN0021C)
   Benzo[a]pyrene-2,3-oxide + H2O => Benzo[a]pyrene-2,3-diol  (cytosol)

12. RN0020 (RN0020R)
   Benzpyrene + H+ + NADPH + O2 => Benzo[a]pyrene-2,3-oxide + H2O + NADP+  (endoplasmic reticulum)

13. RN0021 (RN0021R)
   Benzo[a]pyrene-2,3-oxide + H2O => Benzo[a]pyrene-2,3-diol + 2 H+  (endoplasmic reticulum)

14. RN0021 (RN0021X)
   Benzo[a]pyrene-2,3-oxide + H2O => Benzo[a]pyrene-2,3-diol + 2 H+  (peroxisome)

15. RN0022 (RN0022R)
   Benzo[a]pyrene-4,5-oxide + H2O => Benzo[a]pyrene-4,5-diol + 2 H+  (endoplasmic reticulum)

16. RN0022 (RN0022X)
   Benzo[a]pyrene-4,5-oxide + H2O => Benzo[a]pyrene-4,5-diol + 2 H+  (peroxisome)

17. RN0023 (RN0023X)
   Benzo[a]pyrene-9,10-oxide + H2O => Benzo[a]pyrene-9,10-diol + 2 H+  (peroxisome)

18. RN0028 (RN0028X)
   7,12-Dimethylbenz[a]anthracene-3,4-oxide + H2O => 7,12-Dimethylbenz[a]anthracene-3,4-diol  (peroxisome)

19. RN0030 (RN0030C)
   Dibenzo[a,l]pyrene + 3 H+ + NADPH + O2 => Dibenzo[a,l]pyrene-11,12-epoxide + H2O + NADP+  (cytosol)

20. RN0031 (RN0031C)
   Dibenzo[a,l]pyrene-11,12-epoxide + H2O => Dibenzo[a,l]pyrene-11,12-diol  (cytosol)

21. RN0032 (RN0032C)
   Dibenzo[a,l]pyrene-11,12-diol + NADPH + O2 => Dibenzo[a,l]pyrene-11,12-diol-13,14-epoxide + H2O + H+ + NADP+  (cytosol)

22. RN0030 (RN0030R)
   Dibenzo[a,l]pyrene + 3 H+ + NADPH + O2 => Dibenzo[a,l]pyrene-11,12-epoxide + H2O + NADP+  (endoplasmic reticulum)

23. RN0031 (RN0031R)
   Dibenzo[a,l]pyrene-11,12-epoxide + H2O => Dibenzo[a,l]pyrene-11,12-diol  (endoplasmic reticulum)

24. RN0032 (RN0032R)
   Dibenzo[a,l]pyrene-11,12-diol + NADPH + O2 => Dibenzo[a,l]pyrene-11,12-diol-13,14-epoxide + H2O + H+ + NADP+  (endoplasmic reticulum)

25. RN0031 (RN0031X)
   Dibenzo[a,l]pyrene-11,12-epoxide + H2O => Dibenzo[a,l]pyrene-11,12-diol  (peroxisome)